One subsystem of Model Exported from COBRA Toolbox (hongzhonglu/yeast_GEM_multi_omics_analysis), a genome-scale metabolic model of Saccharomyces cerevisiae S288C: 3 reactions and 1 gene.

- cis-aconitate ⇌ trans-aconitate in the cytoplasm. spontaneous cis-aconitate(3-) to trans-aconitate, no gene assigned.
- cis-aconitate ⇌ trans-aconitate in the cytoplasm. spontaneous cis-aconitate(3-) to trans-aconitate, no gene assigned.
- S-adenosyl-L-methionine + trans-aconitate → (2E)-3-(methoxycarbonyl)pent-2-enedioic acid + S-adenosyl-L-homocysteine in the cytoplasm. trans-aconitate 3-methyltransferase, encoded by TMT1 [YER175C].

Subsystem: C5-branched dibasic acid metabolism